Ether lipid metabolism in Bacteroides ovatus (metagenomic species pangenome msp_0007)
Subsystem of Gut microbiome atlas model msp_0007, a genome-scale metabolic model of Bacteroides ovatus (metagenomic species pangenome msp_0007). It holds 4 reactions.
The model file names no subsystems; reactions are grouped by the subsystem or pathway that their identifiers have in BiGG, VMH, KEGG or MetaCyc, so a group may be only a fragment of its pathway.

1. 1-Alkyl-2-acetyl-sn-glycero-3-phosphocholine acetohydrolase, EC 3.1.1.47
   H2O + 2-Acetyl-1-alkyl-sn-glycero-3-phosphocholine => Acetate + H+ + 1-Alkyl-sn-glycero-3-phosphocholine  (cytosol)

2. rxn06663, EC 1.1.1.101
   NADPH + H+ + O-Alkylglycerone phosphate => NADP + 1-Alkyl-sn-glycero-3-phosphate  (cytosol)

3. Acetyl-CoA:1-alkyl-sn-glycero-3-phosphate 2-O-acetyltransferase, EC 2.3.1.51
   Acyl-CoA + 1-Alkyl-sn-glycero-3-phosphate => CoA + 2-Acyl-1-alkyl-sn-glycero-3-phosphate  (cytosol)

4. Plasmenylethanolamine ethanolamine phosphohydrolase, EC 3.1.4.3
   H2O + H+ + Plasmenylethanolamine => Phosphoethanolamine + 1-Alkenyl-2-acylglycerol  (cytosol)